KBase model GCF_001548015.1: Glycerolipid metabolism
Organism: Methylobacterium aquaticum
4 reactions and 15 genes.
The model file names no subsystems; reactions are grouped by the subsystem or pathway that their identifiers have in BiGG, VMH, KEGG or MetaCyc, so a group may be only a fragment of its pathway.

1. ATP:glycerol 3-phosphotransferase, EC 2.7.1.30
   ATP + Glycerol ⇌ ADP + H+ + Glycerol-3-phosphate  (cytosol)
   Genes: Maq22A_RS10580

2. Glycerol:NAD+ oxidoreductase, EC 1.1.1.-, 1.1.1.1, 1.1.1.21
   NAD + Glycerol ⇌ NADH + H+ + D-Glyceraldehyde  (cytosol)
   Genes: Maq22A_RS12645 and Maq22A_RS14135 and Maq22A_RS18125 and Maq22A_RS06325 and Maq22A_RS33005 and Maq22A_RS06445 and Maq22A_RS27970 and Maq22A_RS32155 and Maq22A_RS19265

3. D-Glyceraldehyde:NAD+ oxidoreductase, EC 1.2.1.3
   H2O + NAD + D-Glyceraldehyde → NADH + 2 H+ + Glycerate  (cytosol)
   Genes: Maq22A_RS11190 and Maq22A_RS13775 and Maq22A_RS11115 and Maq22A_RS20100

4. ATP:glycerone phosphotransferase, EC 2.7.1.29
   ATP + Glycerone ⇌ ADP + H+ + Glycerone-phosphate  (cytosol)
   Genes: Maq22A_RS00645